One subsystem of gapfilled_cpd00037_c0 (C-CoMP-STC/GEM-mit1002), a genome-scale metabolic model of an organism or community that the file does not name: 23 reactions and 19 genes.
The model file names no subsystems; reactions are grouped by the subsystem or pathway that their identifiers have in BiGG, VMH, KEGG or MetaCyc, so a group may be only a fragment of its pathway.

1. (2S,3S)-3-hydroxy-2-methylbutanoyl-CoA:NAD+ oxidoreductase, EC 1.1.1.178, 1.1.1.35
   NAD + 2-methyl-3-hydroxy-butyryl-CoA <=> NADH + H+ + 2-Methylacetoacetyl-CoA  (cytosol)
   Genes: 1681 or 1248 or 555

2. acetyl-CoA:propanoyl-CoA 2-C-acetyltransferase, EC 2.3.1.16, 2.3.1.9
   Acetyl-CoA + Propionyl-CoA <=> CoA + 2-Methylacetoacetyl-CoA  (cytosol)
   Genes: 1682 or 554 or 1247

3. 2-methylpropanoyl-CoA:enzyme N6-(dihydrolipoyl)lysine S-(2-methylpropanoyl)transferase, EC 2.3.1.168
   Dihydrolipoamide + Isobutyryl-CoA <=> CoA + S-(2-Methylpropionyl)-dihydrolipoamide  (cytosol)
   Genes: 1935

4. rxn07431, EC 1.2.4.4
   Lipoamide + 2-Methyl-1-hydroxypropyl-TPP <=> TPP + S-(2-Methylpropionyl)-dihydrolipoamide  (cytosol)
   Genes: 1934 and 1933

5. rxn07434, EC 1.2.4.4
   TPP + H+ + 3MOP => CO2 + 2-Methyl-1-hydroxybutyl-TPP  (cytosol)
   Genes: 1934 and 1933

6. rxn07435, EC 1.2.4.4
   Lipoamide + 2-Methyl-1-hydroxybutyl-TPP <=> TPP + S-(2-Methylbutanoyl)-dihydrolipoamide-E  (cytosol)
   Genes: 1934 and 1933

7. rxn07433, EC 1.2.4.4
   Lipoamide + 3-Methyl-1-hydroxybutyl-TPP <=> TPP + S-(3-Methylbutanoyl)-dihydrolipoamide-E  (cytosol)
   Genes: 1934 and 1933

8. rxn07430, EC 1.2.4.4
   TPP + H+ + 3-Methyl-2-oxobutanoate => CO2 + 2-Methyl-1-hydroxypropyl-TPP  (cytosol)
   Genes: 1934 and 1933

9. rxn07432, EC 1.2.4.4
   TPP + H+ + 4MOP => CO2 + 3-Methyl-1-hydroxybutyl-TPP  (cytosol)
   Genes: 1934 and 1933

10. 3-methylbutanoyl-CoA:enzyme N6-(dihydrolipoyl)lysine S-(3-methylbutanoyl)transferase, EC 2.3.1.168
   Dihydrolipoamide + Isovaleryl-CoA <=> CoA + S-(3-Methylbutanoyl)-dihydrolipoamide-E  (cytosol)
   Genes: 1935

11. (S)-2-methylbutanoyl-CoA:enzyme N6-(dihydrolipoyl)lysine S-(2-methylbutanoyl)transferase, EC 2.3.1.168
   Dihydrolipoamide + 2-Methylbutyryl-CoA <=> CoA + S-(2-Methylbutanoyl)-dihydrolipoamide-E  (cytosol)
   Genes: 1935

12. (S)-3-Hydroxy-3-methylglutaryl-CoA hydro-lyase (trans-3-methylglutaconyl-CoA-forming), EC 4.2.1.18
   HMG-CoA <=> H2O + 3-Methylglutaconyl-CoA  (cytosol)
   Genes: 1603

13. L-Isoleucine:2-oxoglutarate aminotransferase, EC 2.6.1.42
   2-Oxoglutarate + L-Isoleucine <=> L-Glutamate + 3MOP  (cytosol)
   Genes: 359

14. L-Valine:2-oxoglutarate aminotransferase, EC 2.6.1.42, 2.6.1.6
   2-Oxoglutarate + L-Valine <=> L-Glutamate + 3-Methyl-2-oxobutanoate  (cytosol)
   Genes: 359

15. L-Leucine:2-oxoglutarate aminotransferase, EC 2.6.1.42, 2.6.1.6, 2.6.1.67
   2-Oxoglutarate + L-Leucine <=> L-Glutamate + 4MOP  (cytosol)
   Genes: 359

16. L-leucine:NAD+ oxidoreductase(deaminating), EC 1.4.1.9
   H2O + NAD + L-Leucine <=> NADH + NH3 + H+ + 4MOP  (cytosol)
   Genes: 1120

17. L-Valine:NAD+ oxidoreductase(deaminating), EC 1.4.1.-, 1.4.1.23, 1.4.1.9
   H2O + NAD + L-Valine <=> NADH + NH3 + H+ + 3-Methyl-2-oxobutanoate  (cytosol)
   Genes: 1120

18. (S)-3-Hydroxyisobutyryl-CoA hydro-lyase, EC 4.2.1.17
   H2O + Methacrylyl-CoA <=> (S)-3-Hydroxyisobutyryl-CoA  (cytosol)
   Genes: 1273 or 555 or 2174 or 1681 or 1248 or 2481

19. (S)-3-Hydroxyisobutyryl-CoA hydrolase, EC 3.1.2.4
   H2O + (S)-3-Hydroxyisobutyryl-CoA => CoA + H+ + 3-Hydroxyisobutyrate  (cytosol)
   Genes: 1900

20. (2S,3S)-3-Hydroxy-2-methylbutanoyl-CoA hydro-liase, EC 4.2.1.17
   2-methyl-3-hydroxy-butyryl-CoA <=> H2O + Tiglyl-CoA  (cytosol)
   Genes: 1273 or 555 or 2174 or 1681 or 1248 or 2481

21. 3-Methylbutanoyl-CoA:(acceptor) 2,3-oxidoreductase, EC 1.3.8.4, 1.3.99.10, 1.3.99.3
   FADH2 + Dimethylacryloyl-CoA => FAD + H+ + Isovaleryl-CoA  (cytosol)
   Genes: 1605

22. 3-Methylcrotonoyl-CoA:carbon-dioxide ligase (ADP-forming), EC 6.4.1.4
   ATP + H2CO3 + Dimethylacryloyl-CoA => ADP + Phosphate + H+ + 3-Methylglutaconyl-CoA  (cytosol)
   Genes: 1604 or 1602

23. Propanoyl-CoA:carbon-dioxide ligase (ADP-forming), EC 6.4.1.3
   ATP + Propionyl-CoA + H2CO3 => ADP + Phosphate + H+ + D-methylmalonyl-CoA  (cytosol)

Genes: 1934, 1933, 1900, 1681, 1248, 555, 1935, 1603, 359, 1120, 1273, 2174, 2481, 1605, 1604, 1602, 1682, 554, 1247

Subsystem: Valine, leucine and isoleucine degradation